Path2Models BMID000000141166: Glycerophospholipid metabolism
Organism: Helicobacter pylori (strain SJM180)
22 reactions and 25 genes.
The model assigns no subsystems; reactions are grouped by the KEGG pathway of their KEGG reaction, so a group may be only a fragment of its pathway. Arrows are two-way because the pipeline did not curate directions.

1. CDP-diacylglycerol:L-serine 3-phosphatidyltransferase (MNXR58187_i), EC 2.7.8.8
   H(+) + CMP + 3-sn-phosphatidyl-L-serine <=> a CDP-diacylglycerol + L-serine  (intracellular)
   Genes: HPSJM_01990 or MetaCyc_GH29_392_MONOMER

2. CTP:phosphatidate cytidyltransferase (MNXR5890_i), EC 2.7.7.41
   H(+) + diphosphate(3-) + a CDP-diacylglycerol <=> H(+) + a 1,2-diacylglycerol-3-phosphate + CTP(3-)  (intracellular)
   Genes: HPSJM_01180 or MetaCyc_GH29_228_MONOMER

3. acyl-CoA:1-acyl-sn-glycerol-3-phosphate 2-O-acyltransferase (MNXR7806_i), EC 2.3.1.51
   a 1,2-diacylglycerol-3-phosphate + CoA <=> 1-acyl-sn-glycerol 3-phosphate + acyl-CoA  (intracellular)
   Genes: HPSJM_06755 or MetaCyc_GH29_1341_MONOMER

4. acyl-CoA:sn-glycerol-3-phosphate 1-O-acyltransferase (MNXR6027_i), EC 2.3.1.15
   CoA + 1-acyl-sn-glycerol 3-phosphate <=> acyl-CoA + sn-glycerol 3-phosphate(2-)  (intracellular)
   Genes: HPSJM_01090 or HPSJM_07700 or MetaCyc_GH29_212_MONOMER or MetaCyc_GH29_1525_MONOMER

5. sn-Glycerol-3-phosphate:NAD+ 2-oxidoreductase (MNXR2438_i), EC 1.1.1.261, 1.1.1.8, 1.1.1.94
   H(+) + NADH(2-) + glycerone phosphate <=> sn-glycerol 3-phosphate(2-) + NAD(+)  (intracellular)
   Genes: HPSJM_04900

6. sn-Glycerol-3-phosphate:NADP+ 2-oxidoreductase (MNXR2439_i), EC 1.1.1.261, 1.1.1.94
   H(+) + NADPH + glycerone phosphate <=> NADP(+) + sn-glycerol 3-phosphate(2-)  (intracellular)
   Genes: HPSJM_04900 or MetaCyc_GH29_968_MONOMER

7. Phosphatidylglycerophosphate phosphohydrolase (MNXR56093_i), EC 3.1.3.27
   H2O + 3-(3-sn-phosphatidyl)-sn-glycerol 1-phosphate <=> sn-glycerol 3-phosphate(2-) + phosphate  (intracellular)
   Genes: HPSJM_03735

8. CDP-diacylglycerol:sn-glycerol-3-phosphate 3-phosphatidyltransferase (MNXR1099_i), EC 2.7.8.5
   H(+) + CMP + 3-(3-sn-phosphatidyl)-sn-glycerol 1-phosphate <=> a CDP-diacylglycerol + sn-glycerol 3-phosphate(2-)  (intracellular)
   Genes: HPSJM_02270 or MetaCyc_GH29_449_MONOMER

9. CDP-diacylglycerol phosphatidylhydrolase (MNXR6664_i), EC 3.6.1.26
   H2O + a CDP-diacylglycerol <=> 2 H(+) + a 1,2-diacylglycerol-3-phosphate + CMP  (intracellular)
   Genes: HPSJM_04420 or MetaCyc_GH29_873_MONOMER

10. ATP:1,2-diacylglycerol 3-phosphotransferase (MNXR1417_i), EC 2.7.1.107
   H(+) + a 1,2-diacylglycerol-3-phosphate + ADP <=> ATP + 1,2-diacyl-sn-glycerol  (intracellular)
   Genes: HPSJM_03545 or MetaCyc_GH29_701_MONOMER

11. 1,2-diacyl-sn-glycerol 3-phosphate phosphohydrolase (MNXR4097_i), EC 3.1.3.4, 3.1.3.81
   1,2-diacyl-sn-glycerol + phosphate <=> a 1,2-diacylglycerol-3-phosphate + H2O  (intracellular)
   Genes: HPSJM_03545

12. CTP:1,2-diacyl-sn-glycerol 3-phosphotransferase (MNXR61271_i), EC 2.7.1.174
   H(+) + a 1,2-diacylglycerol-3-phosphate + CDP <=> 1,2-diacyl-sn-glycerol + CTP(3-)  (intracellular)
   Genes: HPSJM_03545

13. Phosphatidylcholine cholinephosphohydrolase (MNXR26277_i), EC 3.1.4.3
   H(+) + choline phosphate + 1,2-diacyl-sn-glycerol <=> a 1,2-diacyl-sn-glycero-3-phosphocholine + H2O  (intracellular)

14. Phosphatidylcholine 1-acylhydrolase (MNXR56256_i), EC 3.1.1.32
   H(+) + 2-acylglycerophosphocholine + fatty acid anion <=> H(+) + a 1,2-diacyl-sn-glycero-3-phosphocholine + H2O  (intracellular)
   Genes: HPSJM_02500 or MetaCyc_GH29_496_MONOMER

15. Phosphatidylcholine 2-acylhydrolase (MNXR59236_i), EC 3.1.1.4
   H(+) + fatty acid anion + 1-acylglycerophosphocholine <=> H(+) + a 1,2-diacyl-sn-glycero-3-phosphocholine + H2O  (intracellular)
   Genes: HPSJM_02500

16. Phosphatidylcholine phosphatidohydrolase (MNXR25497_i), EC 3.1.4.4
   H(+) + a 1,2-diacylglycerol-3-phosphate + choline <=> a 1,2-diacyl-sn-glycero-3-phosphocholine + H2O  (intracellular)
   Genes: MetaCyc_GH29_201_MONOMER

17. L-1-phosphatidylethanolamine:L-serine phosphatidyltransferase (MNXR57369_i), EC 2.7.8.29
   ethanolamine + 3-sn-phosphatidyl-L-serine <=> sn-glycero-3-phosphoethanolamine zwitterion + L-serine  (intracellular)
   Genes: HPSJM_06810

18. Phosphatidylethanolamine 2-acylhydrolase (MNXR56216_i), EC 3.1.1.4
   H2O + sn-glycero-3-phosphoethanolamine zwitterion <=> H(+) + fatty acid anion + 1-acyl-sn-glycero-3-phosphoethanolamine  (intracellular)
   Genes: HPSJM_02500

19. Phosphatidylserine 1-acylhydrolase (MNXR59587_i), EC 3.1.1.32
   H2O + 3-sn-phosphatidyl-L-serine <=> 2-acyl-sn-glycero-3-phosphoserine + fatty acid anion  (intracellular)
   Genes: HPSJM_02500

20. Phosphatidylethanolamine 1-acylhydrolase (MNXR56235_i), EC 3.1.1.32
   H2O + sn-glycero-3-phosphoethanolamine zwitterion <=> H(+) + fatty acid anion + 2-acyl-sn-glycero-3-phosphoethanolamine  (intracellular)
   Genes: HPSJM_02500 or MetaCyc_GH29_496_MONOMER

21. Phsophatidyl-L-serine carboxy-lyase (MNXR56304_i), EC 4.1.1.65
   H(+) + 3-sn-phosphatidyl-L-serine <=> CO(2) + sn-glycero-3-phosphoethanolamine zwitterion  (intracellular)
   Genes: HPSJM_06810 or MetaCyc_GH29_1348_MONOMER

22. Geranylgeranyl diphosphate:sn-glyceryl phosphate geranylgeranyltransferase (MNXR57044_i), EC 2.5.1.41
   diphosphate(3-) + sn-3-O-(geranylgeranyl)glycerol 1-phosphate(2-) <=> sn-glycerol 1-phosphate(2-) + Geranylgeranyl diphosphate  (intracellular)
   Genes: MetaCyc_GH29_1351_MONOMER

Genes: HPSJM_01990, MetaCyc_GH29_392_MONOMER, HPSJM_06755, MetaCyc_GH29_1341_MONOMER, HPSJM_01090, HPSJM_07700, MetaCyc_GH29_212_MONOMER, MetaCyc_GH29_1525_MONOMER, HPSJM_03545, MetaCyc_GH29_701_MONOMER, HPSJM_02500, MetaCyc_GH29_496_MONOMER, HPSJM_04900, MetaCyc_GH29_968_MONOMER, HPSJM_03735, HPSJM_01180, MetaCyc_GH29_228_MONOMER, HPSJM_06810, MetaCyc_GH29_1348_MONOMER, HPSJM_04420, MetaCyc_GH29_873_MONOMER, HPSJM_02270, MetaCyc_GH29_449_MONOMER, MetaCyc_GH29_201_MONOMER, MetaCyc_GH29_1351_MONOMER